One subsystem of Path2Models BMID000000141926, a genome-scale metabolic model of Mycobacterium sp. (strain KMS): 13 reactions and 33 genes.
The model assigns no subsystems; reactions are grouped by the KEGG pathway of their KEGG reaction, so a group may be only a fragment of its pathway. Arrows are two-way because the pipeline did not curate directions.

1. N-Methylhistamine:oxygen oxidoreductase (deaminating) (copper-containing), EC 1.4.3.4
   H2O + N(tele)-methylhistaminium + dioxygen ⇌ NH4(+) + hydrogen peroxide + 1-methylimidazole-4-acetaldehyde  (intracellular)
   Genes: Mkms_1580

2. 1-(5-phospho-D-ribosyl)-ATP:diphosphate phospho-alpha-D-ribosyl-transferase, EC 2.4.2.17
   ATP + 5-phosphoribosyl diphosphate ⇌ diphosphate(3-) + 1-(5-phospho-D-ribosyl)-ATP  (intracellular)
   Genes: Mkms_3207 or MetaCyc_GH4X_3230_MONOMER

3. Phosphoribosyl-ATP pyrophosphohydrolase, EC 3.6.1.31
   H(+) + diphosphate(3-) + 1-(5-phosphoribosyl)-5'-AMP ⇌ 1-(5-phospho-D-ribosyl)-ATP + H2O  (intracellular)
   Genes: Mkms_3208 or MetaCyc_GH4X_3231_MONOMER

4. 5-Amino-2-oxopentanoate:2-oxoglutarate aminotransferase, EC 2.6.1.9
   3-(imidazol-4-yl)-2-oxopropyl phosphate(2-) + L-glutamate ⇌ L-histidinol phosphate(1-) + 2-oxoglutarate  (intracellular)
   Genes: Mkms_2979 or Mkms_3121 or Mkms_5070 or MetaCyc_GH4X_3144_MONOMER

5. L-Histidinol-phosphate phosphohydrolase, EC 3.1.3.15
   L-histidinol(1+) + phosphate ⇌ L-histidinol phosphate(1-) + H2O  (intracellular)
   Genes: Mkms_1629 or MetaCyc_GH4X_1638_MONOMER

6. D-erythro-1-(Imidazol-4-yl)glycerol 3-phosphate hydro-lyase, EC 4.2.1.19
   3-(imidazol-4-yl)-2-oxopropyl phosphate(2-) + H2O ⇌ D-erythro-1-(imidazol-4-yl)glycerol 3-phosphate(2-)  (intracellular)
   Genes: Mkms_3120 or MetaCyc_GH4X_3143_MONOMER

7. R04558, EC 2.4.2.-, 4.1.3.-
   H(+) + D-erythro-1-(imidazol-4-yl)glycerol 3-phosphate(2-) + 5-amino-1-(5-phospho-D-ribosyl)imidazole-4-carboxamide(2-) + L-glutamate ⇌ 5-[(5-phospho-1-deoxy-D-ribulos-1-ylimino)methylamino]-1-(5-phospho-D-ribosyl)imidazole-4-carboxamide + L-glutamine zwitterion  (intracellular)
   Genes: Mkms_3116 or Mkms_3119 or MetaCyc_GH4X_3139_MONOMER or MetaCyc_GH4X_3142_MONOMER

8. N-(5'-Phospho-D-ribosylformimino)-5-amino-1- (5''-phospho-D-ribosyl)-4-imidazolecarboxamide ketol-isomerase, EC 5.3.1.16
   1-(5-phospho-D-ribosyl)-5-[(5-phospho-D-ribosylamino)methylideneamino]imidazole-4-carboxamide(4-) ⇌ 5-[(5-phospho-1-deoxy-D-ribulos-1-ylimino)methylamino]-1-(5-phospho-D-ribosyl)imidazole-4-carboxamide  (intracellular)
   Genes: Mkms_3118 or MetaCyc_GH4X_3141_MONOMER

9. 1-(5-phospho-D-ribosyl)-AMP 1,6-hydrolase, EC 3.5.4.19
   1-(5-phospho-D-ribosyl)-5-[(5-phospho-D-ribosylamino)methylideneamino]imidazole-4-carboxamide(4-) ⇌ 1-(5-phosphoribosyl)-5'-AMP + H2O  (intracellular)
   Genes: Mkms_3115 or MetaCyc_GH4X_3138_MONOMER

10. S-adenosyl-L-methionine:L-histidine N-methyltransferase, EC 2.1.1.-
   H(+) + S-adenosyl-L-homocysteine + N(pros)-methyl-L-histidine ⇌ L-histidine zwitterion + S-adenosyl-L-methionine  (intracellular)
   Genes: Mkms_2245 or Mkms_4554

11. L-histidinal:NAD+ oxidoreductase, EC 1.1.1.23
   H2O + L-histidinal + NAD(+) ⇌ 2 H(+) + NADH(2-) + L-histidine zwitterion  (intracellular)
   Genes: Mkms_3122 or MetaCyc_GH4X_3145_MONOMER

12. Imidazole acetaldehyde:NAD+ oxidoreductase, EC 1.2.1.3
   2 H(+) + NADH(2-) + imidazole-4-acetate ⇌ imidazole-4-acetaldehyde + H2O + NAD(+)  (intracellular)
   Genes: Mkms_0099 or Mkms_0640 or Mkms_1287 or Mkms_4482 or Mkms_4666 or MetaCyc_GH4X_644_MONOMER or MetaCyc_GH4X_1673_MONOMER or MetaCyc_GH4X_5681_MONOMER

13. L-Histidinol:NAD+ oxidoreductase, EC 1.1.1.23
   H(+) + NADH(2-) + L-histidinal ⇌ L-histidinol(1+) + NAD(+)  (intracellular)
   Genes: Mkms_3122 or MetaCyc_GH4X_3145_MONOMER

Genes: Mkms_0099, Mkms_0640, Mkms_1287, Mkms_4482, Mkms_4666, MetaCyc_GH4X_644_MONOMER, MetaCyc_GH4X_1673_MONOMER, MetaCyc_GH4X_5681_MONOMER, Mkms_1580, Mkms_3207, MetaCyc_GH4X_3230_MONOMER, Mkms_3122, MetaCyc_GH4X_3145_MONOMER, Mkms_1629, MetaCyc_GH4X_1638_MONOMER, Mkms_2979, Mkms_3121, Mkms_5070, MetaCyc_GH4X_3144_MONOMER, Mkms_3120, MetaCyc_GH4X_3143_MONOMER, Mkms_3118, MetaCyc_GH4X_3141_MONOMER, Mkms_3115, MetaCyc_GH4X_3138_MONOMER, Mkms_3208, MetaCyc_GH4X_3231_MONOMER, Mkms_3116, Mkms_3119, MetaCyc_GH4X_3139_MONOMER, MetaCyc_GH4X_3142_MONOMER, Mkms_2245, Mkms_4554

Subsystem: Histidine metabolism